De Novo Triacylglycerol Biosynthesis TG(18:1(11Z)/20:2(11Z,14Z)/22:1(13Z)) (SMP0075013, PW076029)

Organism: Bos taurus
Category: Metabolic

Summary:
A triglyceride (TG, triacylglycerol, TAG, or triacylglyceride) is an ester derived from glycerol and three fatty acids. Triglycerides are the main constituents of body fat in humans and other animals, as well as vegetable fat. They are also present in the blood to enable the bidirectional transference of adipose fat and blood glucose from the liver, and are a major component of human skin oils (Wikipedia). De novo biosynthesis of triglycerides is also known as the phosphatidic acid pathway, and it is mainly associated with the liver and adipose tissue. All membrane-localized enzymes are coloured dark green in the image. First, dihydroxyacetone phosphate (or glycerone phosphate) from glycolysis is used by the cytosolic enzyme glycerol-3-phosphate dehydrogenase [NAD(+)] to synthesize sn-glycerol 3-phosphate. Second, the mitochondrial outer membrane enzyme glycerol-3-phosphate acyltransferase esterifies an acyl-group to the sn-1 position of sn-glycerol 3-phosphate to form 1-acyl-sn-glycerol 3-phosphate (lysophosphatidic acid or LPA). The next three steps are localized to the endoplasmic reticulum membrane. The enzyme 1-acyl-sn-glycerol-3-phosphate acyltransferase converts LPA into phosphatidic acid (1,2-diacyl-sn-glycerol 3-phosphate) by esterifying an acyl-group to the sn-2 position of the glycerol backbone. Next, magnesium-dependent phosphatidate phosphatase catalyzes the conversion of phosphatidic acid into diacylglycerol. Last, the enzyme diacylglycerol O-acyltransferase synthesizes triacylglycerol from diacylglycerol and a fatty acyl-CoA.

Proteins:
Glycerol-3-phosphate dehydrogenase [NAD(+)], cytoplasmic (GPD1, Q5EA88); Dihydroxyacetone phosphate acyltransferase (GNPAT, A4IF87); Lipin 1 (LPIN1, E1BPE8); Diacylglycerol O-acyltransferase 1 (DGAT1, Q8MK44); 1-acyl-sn-glycerol-3-phosphate acyltransferase alpha (AGPAT1, Q95JH2)

Metabolites:
Coenzyme A; DG(18:1(11Z)/20:2(11Z,14Z)/0:0); Dihydroxyacetone phosphate; Eicosadienoyl-CoA; Erucoyl-CoA; Glycerol 3-phosphate; Hydrogen Ion; LPA(18:1(11Z)/0:0); NAD; NADH; PA(18:1(11Z)/20:2(11Z,14Z)); Phosphate; TG(18:1(11Z)/20:2(11Z,14Z)/22:1(13Z)); Water; cis-Vaccenoyl-CoA

Reactions:
1. NADH + Dihydroxyacetone phosphate + Hydrogen Ion => NAD + Glycerol 3-phosphate; catalyst: Glycerol-3-phosphate dehydrogenase [NAD(+)], cytoplasmic (GPD1)
2. Glycerol 3-phosphate + cis-Vaccenoyl-CoA => Coenzyme A + LPA(18:1(11Z)/0:0); catalyst: Dihydroxyacetone phosphate acyltransferase (GNPAT)
3. Transport: LPA(18:1(11Z)/0:0) [Mitochondrial Outer Membrane] => LPA(18:1(11Z)/0:0) [Endoplasmic Reticulum Membrane]
4. Eicosadienoyl-CoA + LPA(18:1(11Z)/0:0) => Coenzyme A + PA(18:1(11Z)/20:2(11Z,14Z)); catalyst: 1-acyl-sn-glycerol-3-phosphate acyltransferase alpha (AGPAT1)
5. Water + PA(18:1(11Z)/20:2(11Z,14Z)) => DG(18:1(11Z)/20:2(11Z,14Z)/0:0) + Phosphate; catalyst: Lipin 1 (LPIN1)
6. DG(18:1(11Z)/20:2(11Z,14Z)/0:0) + Erucoyl-CoA => Coenzyme A + TG(18:1(11Z)/20:2(11Z,14Z)/22:1(13Z)); catalyst: Diacylglycerol O-acyltransferase 1 (DGAT1)

Linked pathways:
Glycolysis via Dihydroxyacetone phosphate